Nucleotide metabolism in Homo sapiens
Subsystem of blankName (saracardoso/Metabolic_Models), a genome-scale metabolic model of Homo sapiens. It holds 118 reactions and 159 genes.

reaction | equation | compartment | EC | gene rule | PMID
MAR03965 | dUDP + H2O → dUMP + H+ + Pi | cytosol | 3.6.1.23 | DUT | -
MAR03968 | ADP + dUDP ⇌ ATP + dUMP | cytosol | 2.7.4.9 | DTYMK | -
MAR03966 | ATP + H2O → AMP + H+ + PPi | mitochondria | 3.6.1.19 | ITPA | - Closed in the default model.
MAR03967 | CDP + GDP ⇌ CMP + GTP | cytosol | 2.7.4.14 | CMPK1 | -
MAR03999 | ADP + H2O → AMP + H+ + Pi | extracellular | 3.6.1.5 | ENTPD1 or ENTPD3 or ENTPD8 | 11278936 Closed in the default model.
MAR04024 | ADP + CDP → ATP + CMP | cytosol | 2.7.4.14, 2.7.4.25 | CMPK1 | 10462544, 11912132, 132087, 7581800, 8867780 Closed in the default model.
MAR04026 | ADP + CDP ⇌ ATP + CMP | mitochondria | 2.7.4.14 | CMPK2 | 10462544, 11912132, 132087, 7581800, 8867780
MAR04054 | ATP + thymidine → ADP + dTMP + H+ | cytosol | 2.7.1.21 | TK1 | 1063125, 14519855, 3457791 Closed in the default model.
MAR04061 | H2O + UTP → H+ + Pi + UDP | extracellular | 3.6.1.39, 3.6.1.5 | ENTPD1 or ENTPD3 or ENTPD8 | 15652174, 16752921, 17095758
MAR04083 | adenosine + ATP → ADP + AMP + H+ | mitochondria | - | ADK or DCK | -
MAR04136 | GTP + H2O → GDP + H+ + Pi | extracellular | 3.6.5.1, 3.6.5.2, 3.6.5.3, 3.6.5.4, 3.6.5.5, 3.6.5.6 | ENTPD2 or DNM2 or DNM1L or EEF1A2 or DNM1 or ENTPD1 or EFL1 or EEF1A1 or GFM2 or EEF2 or ENTPD3 or GFM1 or CANT1 or TUFM or ENTPD5 or ENTPD8 or ENTPD4 or ENTPD6 or DNM3 | 15652174, 16752921, 17095758
MAR04180 | ATP + cytidine → ADP + CMP + H+ | cytosol | 2.7.1.48 | UCK1 or UCK2 or UCKL1 | 132087, 64250 Closed in the default model.
MAR04185 | ATP + H+ + sulfate → adenylyl sulfate + PPi | cytosol | 2.7.7.4 | PAPSS1 or PAPSS2 | 10679223 Closed in the default model.
MAR04186 | adenylyl sulfate + ATP → ADP + H+ + PAPS | cytosol | 2.7.1.25 | PAPSS1 or PAPSS2 | 10679223, 11931637 Closed in the default model.
MAR04342 | H2O + IDP → H+ + IMP + Pi | extracellular | 3.6.1.5, 3.6.1.6 | ENTPD2 or ENTPD1 or ENTPD3 or CANT1 or ENTPD5 or ENTPD8 or ENTPD4 or ENTPD6 | 15652174, 16752921, 17095758 Closed in the default model.
MAR04344 | 5,6-Dihydrouracil + NAD+ ⇌ H+ + NADH + uracil | cytosol | 1.3.1.1 | - | 1260500
MAR04680 | 2-deoxy-D-ribose-1-phosphate + uracil ⇌ deoxyuridine + Pi | cytosol | 2.4.2.3 | UPP2 or UPP1 | 14038100, 14156740, 6198074, 7838140
MAR04641 | ATP + deoxyuridine → ADP + dUMP + H+ | cytosol | 2.7.1.21 | TK1 | 1063125, 16630572, 3457791 Closed in the default model.
MAR04483 | ATP + thymidine → ADP + dTMP + H+ | mitochondria | 2.7.1.21 | TK2 | 1063125, 14519855, 3457791 Closed in the default model.
MAR04516 | dCDP + H2O → dCMP + H+ + Pi | cytosol | 3.6.1.12 | DCTPP1 | 6121703
MAR04507 | dCMP + H2O → dUMP + NH3 | cytosol | 3.5.4.12 | DCTD | 8448179
MAR04601 | ATP + deoxyguanosine → ADP + dGMP + H+ | mitochondria | 2.7.1.113 | DGUOK | 15748706
MAR08481 | dADP + dGDP ⇌ dATP + dGMP | mitochondria | - | - | -
MAR04633 | ATP + deoxyadenosine → ADP + dAMP + H+ | cytosol | 2.7.1.76 | ADA | 11812127, 202960
MAR07802 | 2 dADP ⇌ dAMP + dATP | cytosol | 2.7.4.3 | AK5 | -
MAR07160 | 0.3 dATP + 0.2 dCTP + 0.2 dGTP + 0.3 dTTP → DNA + PPi | cytosol | 2.7.7.7 | (POLE4 and POLE3) or (POLD1 and POLD3 and POLD2 and POLD4) or (POLA2 and POLA1) or (POLA2 and POLD1 and POLD3 and POLE2 and POLA1 and POLD2 and POLE4 and POLE3 and POLD4 and POLE) or REV3L or POLQ or POLB or POLI or RFC5 or TENT4A or POLK or POLM or POLN or MYBBP1A or POLG or POLL or POLH or POLG2 | -
MAR07163 | DNA + H2O → 0.3 dAMP + 0.2 dCMP + 0.2 dGMP + 0.3 dTMP + H+ | cytosol | 3.1.11.2 | (RAD1 and RAD9A) or ATRIP or TREX2 or TREX1 | - Closed in the default model.
MAR04806 | 10-formyl-THF + GAR → H+ + N-formyl-GAR + THF | cytosol | 2.1.2.2 | GART | 11381136, 4084560, 9265631
MAR05394 | guanosine + H2O → NH3 + xanthosine | cytosol | 3.5.4.15 | - | 10348987, 14725335
MAR07162 | 0.18 ADP + 0.3 CDP + 0.34 GDP + 0.18 UDP → Pi + RNA | cytosol | 2.7.7.8 | (POLR3G or POLR3GL) and (PAPOLA or PAPOLG or TENT2 or PAPOLB) and (TUT7 or TUT4 or TUT1) and POLR2J and POLR3B and POLR2B and POLR3E and POLR1H and POLR1A and POLR2E and POLRMT and POLR2F and POLR3H and POLR2C and POLR2I and MTPAP and POLR1B and POLR3F and POLR1E and POLR2D and POLR2K and POLR3A and POLR3K and POLR2H and POLR2G and POLR3D and POLR1C and POLR2L and POLR2A and POLR3C and POLR1D | - Closed in the default model.
MAR07164 | H2O + RNA → 0.18 AMP + 0.3 CMP + 0.34 GMP + H+ + 0.18 UMP | cytosol | 3.1.11.2 | (RAD1 and RAD9A) or ATRIP or TREX2 or TREX1 | - Closed in the default model.
MAR07867 | GDP + UDP ⇌ GTP + UMP | cytosol | 2.7.4.14 | CMPK1 | -
MAR07713 | AMP + H2O → adenosine + Pi | lysosome | 3.1.3.5 | NT5C2 or NT5C1A or NT5C3A or NT5C or NT5E or NT5C3B or NT5C1B or NT5M or NT5C1B-RDH14 | - Closed in the default model.
MAR07716 | H2O + UMP → Pi + uridine | lysosome | 3.1.3.5 | NT5C2 or NT5C1A or NT5C3A or NT5C or NT5E or NT5C3B or NT5C1B or NT5M or NT5C1B-RDH14 | - Closed in the default model.
MAR07721 | CMP + H2O → cytidine + Pi | lysosome | 3.1.3.5 | NT5C2 or NT5C1A or NT5C3A or NT5C or NT5E or NT5C3B or NT5C1B or NT5M or NT5C1B-RDH14 | - Closed in the default model.
MAR07725 | dTMP + H2O → Pi + thymidine | lysosome | 3.1.3.- | NT5C2 or NT5C1A or NT5C3A or NT5C or NT5E or NT5C3B or NT5C1B or NT5M or NT5C1B-RDH14 | - Closed in the default model.
MAR07728 | GMP + H2O → guanosine + Pi | lysosome | 3.1.3.5 | NT5C2 or NT5C1A or NT5C3A or NT5C or NT5E or NT5C3B or NT5C1B or NT5M or NT5C1B-RDH14 | - Closed in the default model.
MAR07800 | ADP + GDP → AMP + GTP | cytosol | 2.7.4.3 | AK5 | - Closed in the default model.
MAR07801 | ADP + GDP ⇌ AMP + GTP | mitochondria | 2.7.4.10 | AK3 | -
MAR07863 | CDP + UDP → CTP + UMP | cytosol | 2.7.4.14 | CMPK1 | - Closed in the default model.
MAR07161 | 0.18 ATP + 0.3 CTP + 0.34 GTP + 0.18 UTP → PPi + RNA | cytosol | 2.7.7.6, 2.7.7.19, 2.7.7.52 | (POLR3G or POLR3GL) and (PAPOLA or PAPOLG or TENT2 or PAPOLB) and (TUT7 or TUT4 or TUT1) and POLR2J and POLR3B and POLR2B and POLR3E and POLR1H and POLR1A and POLR2E and POLRMT and POLR2F and POLR3H and POLR2C and POLR2I and MTPAP and POLR1B and POLR3F and POLR1E and POLR2D and POLR2K and POLR3A and POLR3K and POLR2H and POLR2G and POLR3D and POLR1C and POLR2L and POLR2A and POLR3C and POLR1D | -
MAR07865 | 2 UDP → UMP + UTP | cytosol | 2.7.4.14 | CMPK1 | - Closed in the default model.
MAR07866 | 2 UDP → UMP + UTP | nucleus | 2.7.4.14 | CMPK1 | - Closed in the default model.
MAR07884 | ADP + UTP → ATP + UDP | nucleus | 2.7.4.6 | NME1-NME2 or NME1 or NME2 | - Closed in the default model.
MAR08457 | dCDP + UDP ⇌ dCMP + UTP | nucleus | 2.7.4.14 | CMPK1 | -
MAR08478 | ADP + dCMP + H+ ⇌ ATP + deoxycytidine | nucleus | 2.7.1.74 | DCK | -
MAR08479 | dCMP + H+ + UDP ⇌ deoxycytidine + UTP | nucleus | 2.7.1.74 | DCK | -
MAR08480 | deoxycytidine + H2O → deoxyuridine + NH3 | nucleus | 3.5.4.5 | AICDA | - Closed in the default model.
MAR07868 | GDP + UDP → GTP + UMP | nucleus | 2.7.4.14 | CMPK1 | - Closed in the default model.
MAR07869 | dADP + UDP → dATP + UMP | cytosol | 2.7.4.14 | CMPK1 | - Closed in the default model.
MAR07871 | dCDP + UDP → dCTP + UMP | cytosol | 2.7.4.14 | CMPK1 | - Closed in the default model.
MAR08471 | CDP + dCDP ⇌ CMP + dCTP | cytosol | 2.7.4.14 | CMPK1 | -
MAR07873 | dGDP + UDP → dGTP + UMP | cytosol | 2.7.4.14 | CMPK1 | - Closed in the default model.
MAR08448 | CDP + dGDP ⇌ CMP + dGTP | cytosol | 2.7.4.14 | CMPK1 | -
MAR07875 | ADP + UDP → ATP + UMP | mitochondria | 2.7.4.14 | CMPK2 | - Closed in the default model.
MAR07717 | H2O + UMP → Pi + uridine | mitochondria | - | NT5C2 or NT5C1A or NT5C3A or NT5C or NT5E or NT5C3B or NT5C1B or NT5M or NT5C1B-RDH14 | - Closed in the default model.
MAR07876 | ADP + UDP → ATP + UMP | nucleus | 2.7.4.14 | CMPK1 | - Closed in the default model.
MAR07878 | ADP + dITP → ATP + dIDP | cytosol | 2.7.4.6 | NME1-NME2 or NME3 or NME4 or NME5 or NME7 or NME6 or NME1 or NME2 | - Closed in the default model.
MAR07879 | dITP + H2O → dIMP + H+ + PPi | cytosol | 3.6.1.19 | ITPA | - Closed in the default model.
MAR07880 | dIMP + H2O → deoxyinosine + Pi | cytosol | 3.1.3.- | NT5C | - Closed in the default model.
MAR07881 | ADP + dITP → ATP + dIDP | nucleus | 2.7.4.6 | NME1-NME2 or NME1 or NME2 | - Closed in the default model.
MAR07882 | ADP + GTP → ATP + GDP | nucleus | 2.7.4.6 | NME1-NME2 or NME1 or NME2 | - Closed in the default model.
MAR07883 | ADP + UTP → ATP + UDP | mitochondria | 2.7.4.6 | NME1-NME2 or NME3 or NME4 or NME5 or NME7 or AK9 or NME6 or NME1 or NME2 | - Closed in the default model.
MAR07886 | ADP + dTTP → ATP + dTDP | mitochondria | 2.7.4.6 | NME1-NME2 or NME3 or NME4 or NME5 or NME7 or AK9 or NME6 or NME1 or NME2 | - Closed in the default model.
MAR07887 | ADP + dTTP → ATP + dTDP | nucleus | 2.7.4.6 | NME1-NME2 or NME1 or NME2 | - Closed in the default model.
MAR07889 | ADP + dUTP → ATP + dUDP | nucleus | 2.7.4.6 | NME1-NME2 or NME1 or NME2 | - Closed in the default model.
MAR07890 | ADP + dCTP → ATP + dCDP | mitochondria | 2.7.4.6 | NME1-NME2 or NME3 or NME4 or NME5 or NME7 or AK9 or NME6 or NME1 or NME2 | - Closed in the default model.
MAR07893 | ADP + ITP → ATP + IDP | nucleus | 2.7.4.6 | NME1-NME2 or NME1 or NME2 | - Closed in the default model.
MAR08083 | cGMP + H2O → GMP + H+ | nucleus | 3.1.4.35 | PDE4A or PDE8A or PDE6C or PDE4C or PDE10A or PDE8B or PDE4D or PDE1A or PDE1B or PDE11A or PDE6A or PDE6B or IL18BP or PDE5A or PDE6H or PDE3B or PDE1C or PDE6D or PDE9A or PDE7B or PDE3A or PDE4B or PDE6G or PDE2A or PDE7A | - Closed in the default model.
MAR08085 | cGMP + H2O → GMP + H+ | Golgi apparatus | 3.1.4.17 | PDE4A or PDE8A or PDE6C or PDE4C or PDE10A or PDE8B or PDE4D or PDE1A or PDE1B or PDE11A or PDE6A or PDE6B or IL18BP or PDE5A or PDE6H or PDE3B or PDE1C or PDE6D or PDE9A or PDE7B or PDE3A or PDE4B or PDE6G or PDE2A or PDE7A | - Closed in the default model.
MAR08087 | cAMP + H2O → AMP + H+ | Golgi apparatus | 3.1.4.17 | PDE4A or PDE8A or PDE6C or PDE4C or PDE10A or PDE8B or PDE4D or PDE1A or PDE1B or PDE11A or PDE6A or PDE6B or IL18BP or PDE5A or PDE6H or PDE3B or PDE1C or PDE6D or PDE9A or PDE7B or PDE3A or PDE4B or PDE6G or PDE2A or PDE7A | - Closed in the default model.
MAR08443 | ADP-glucose + H2O → AMP + glucose-1-phosphate + 2 H+ | cytosol | 3.6.1.13 | NUDT5 or ADPRM or NUDT9 | - Closed in the default model.
MAR08444 | ADP-mannose + H2O → AMP + 2 H+ + mannose-1-phosphate | cytosol | 3.6.1.13 | NUDT5 or ADPRM or NUDT9 | - Closed in the default model.
MAR08445 | ATP + cytidine → ADP + CMP + H+ | mitochondria | - | UCK1 or UCK2 or UCKL1 | - Closed in the default model.
MAR08446 | cytidine + H2O → NH3 + uridine | nucleus | 3.5.4.5 | AICDA | - Closed in the default model.
MAR08450 | dCDP + dGDP → dCMP + dGTP | cytosol | 2.7.4.14 | CMPK1 | - Closed in the default model.
MAR08452 | 2 dCDP → dCMP + dCTP | cytosol | 2.7.4.14 | CMPK1 | - Closed in the default model.
MAR08454 | dADP + dCDP → dATP + dCMP | cytosol | 2.7.4.14 | CMPK1 | - Closed in the default model.
MAR08456 | dCDP + UDP → dCMP + UTP | cytosol | 2.7.4.14 | CMPK1 | - Closed in the default model.
MAR08461 | dCDP + GDP → dCMP + GTP | cytosol | 2.7.4.3 | AK5 | - Closed in the default model.
MAR08463 | CDP + dCDP → CTP + dCMP | cytosol | 2.7.4.14 | CMPK1 | - Closed in the default model.
MAR08465 | 2 CDP → CMP + CTP | cytosol | 2.7.4.14 | CMPK1 | - Closed in the default model.
MAR08467 | CDP + UDP → CMP + UTP | cytosol | 2.7.4.14 | CMPK1 | - Closed in the default model.
MAR08469 | CDP + dADP → CMP + dATP | cytosol | 2.7.4.14 | CMPK1 | - Closed in the default model.
MAR08473 | deoxyadenosine + H2O → deoxyinosine + NH3 | extracellular | 3.5.4.4 | ADA | -
MAR08474 | ATP + 2 H2O → AMP + 2 H+ + 2 Pi | extracellular | 3.6.1.5, 3.6.1.6, 3.6.1.42 | ENTPD2 or ENTPD1 or ENTPD3 or CANT1 or ENTPD5 or ENTPD8 or ENTPD4 or ENTPD6 | - Closed in the default model.
MAR08477 | ADP + dCMP + H+ ⇌ ATP + deoxycytidine | mitochondria | - | DCK | -
MAR08482 | H+ + NADPH + oxidized thioredoxin → NADP+ + thioredoxin | mitochondria | 1.8.1.9 | TXNRD2 or TXNRD3 or TXNRD1 | - Closed in the default model.
MAR08483 | dUTP + H2O → dUMP + H+ + PPi | nucleus | 3.6.1.23 | DUT | -
MAR08485 | H2O + UDP → H+ + Pi + UMP | Golgi apparatus | 3.6.1.6 | CANT1 or ENTPD4 or ENTPD6 | -
MAR08486 | adenosine + Pi ⇌ adenine + ribose-1-phosphate | cytosol | 2.4.2.1 | PNP | -
MAR08487 | H2O + UMP → Pi + uridine | extracellular | 3.1.3.5 | NT5C3A or NT5E | - Closed in the default model.
MAR08488 | H2O + XTP → H+ + PPi + xanthosine-5-phosphate | cytosol | 3.6.1.19 | ITPA | - Closed in the default model.
MAR08489 | H2O + ITP → H+ + IMP + PPi | cytosol | 3.6.1.19 | ITPA | - Closed in the default model.
MAR04640 | ATP + dUMP → ADP + dUDP | mitochondria | 2.7.4.4, 2.7.4.9 | DTYMK | 13363863, 13363863 Closed in the default model.
MAR06625 | ATP + deoxyuridine → ADP + dUMP + H+ | mitochondria | 2.7.1.21 | TK2 | - Closed in the default model.
MAR06626 | dUMP + H2O → deoxyuridine + Pi | mitochondria | 3.1.3.- | NT5C or NT5M | - Closed in the default model.
MAR07864 | CDP + UDP → CTP + UMP | nucleus | 2.7.4.14 | CMPK1 | - Closed in the default model.
MAR07885 | ADP + CTP → ATP + CDP | nucleus | 2.7.4.6 | NME1-NME2 or NME1 or NME2 | - Closed in the default model.
MAR08449 | CDP + dGDP → CMP + dGTP | nucleus | 2.7.4.14 | CMPK1 | - Closed in the default model.
MAR07888 | ADP + dGTP → ATP + dGDP | nucleus | 2.7.4.6 | NME1-NME2 or NME1 or NME2 | - Closed in the default model.
MAR07874 | dGDP + UDP → dGTP + UMP | nucleus | 2.7.4.14 | CMPK1 | - Closed in the default model.
MAR08451 | dCDP + dGDP → dCMP + dGTP | nucleus | 2.7.4.14 | CMPK1 | - Closed in the default model.
MAR08458 | ADP + CDP → ATP + CMP | nucleus | 2.7.4.14 | CMPK1 | - Closed in the default model.
MAR08460 | CDP + dCDP → CTP + dCMP | nucleus | 2.7.4.14 | CMPK1 | - Closed in the default model.
MAR08464 | CDP + GDP → CMP + GTP | nucleus | 2.7.4.14 | CMPK1 | - Closed in the default model.
MAR08466 | 2 CDP → CMP + CTP | nucleus | 2.7.4.14 | CMPK1 | - Closed in the default model.
MAR08468 | CDP + UDP → CMP + UTP | nucleus | 2.7.4.14 | CMPK1 | - Closed in the default model.
MAR08470 | CDP + dADP → CMP + dATP | nucleus | 2.7.4.14 | CMPK1 | - Closed in the default model.
MAR07892 | ADP + dATP → ATP + dADP | nucleus | 2.7.4.6 | NME1-NME2 or NME1 or NME2 | - Closed in the default model.
MAR07870 | dADP + UDP → dATP + UMP | nucleus | 2.7.4.14 | CMPK1 | - Closed in the default model.
MAR08455 | dADP + dCDP → dATP + dCMP | nucleus | 2.7.4.14 | CMPK1 | - Closed in the default model.
MAR08472 | CDP + dCDP → CMP + dCTP | nucleus | 2.7.4.14 | CMPK1 | - Closed in the default model.
MAR07891 | ADP + dCTP ⇌ ATP + dCDP | nucleus | 2.7.4.6 | NME1-NME2 or NME1 or NME2 | -
MAR07872 | dCDP + UDP → dCTP + UMP | nucleus | 2.7.4.14 | CMPK1 | - Closed in the default model.
MAR08453 | 2 dCDP → dCMP + dCTP | nucleus | 2.7.4.14 | CMPK1 | - Closed in the default model.
MAR08459 | ADP + dCDP → ATP + dCMP | nucleus | 2.7.4.14 | CMPK1 | - Closed in the default model.
MAR08462 | dCDP + GDP → dCMP + GTP | nucleus | 2.7.4.14 | CMPK1 | - Closed in the default model.

Genes: DUT, ITPA, CMPK1, DTYMK, ENTPD1, ENTPD3, ENTPD8, CMPK2, TK1, ADK, DCK, ENTPD2, DNM2, DNM1L, EEF1A2, DNM1, EFL1, EEF1A1, GFM2, EEF2, GFM1, CANT1, TUFM, ENTPD5, ENTPD4, ENTPD6, DNM3, UCK1, UCK2, UCKL1, PAPSS1, PAPSS2, TK2, DCTD, DCTPP1, DGUOK, ADA, UPP2, UPP1, GART, NT5C, NT5M, POLE4, POLE3, POLD1, POLD3, POLD2, POLD4, POLA2, POLA1, POLE2, POLE, REV3L, POLQ, POLB, POLI, RFC5, TENT4A, POLK, POLM, POLN, MYBBP1A, POLG, POLL, POLH, POLG2, POLR3G, POLR3GL, PAPOLA, PAPOLG, TENT2, PAPOLB, TUT7, TUT4, TUT1, POLR2J, POLR3B, POLR2B, POLR3E, POLR1H, POLR1A, POLR2E, POLRMT, POLR2F, POLR3H, POLR2C, POLR2I, MTPAP, POLR1B, POLR3F, POLR1E, POLR2D, POLR2K, POLR3A, POLR3K, POLR2H, POLR2G, POLR3D, POLR1C, POLR2L, POLR2A, POLR3C, POLR1D, RAD1, RAD9A, ATRIP, TREX2, TREX1, NT5C2, NT5C1A, NT5C3A, NT5E, NT5C3B, NT5C1B, NT5C1B-RDH14, AK5, AK3, NME1-NME2, NME3, NME4, NME5, NME7, NME6, NME1, NME2, AK9, PDE4A, PDE8A, PDE6C, PDE4C, PDE10A, PDE8B, PDE4D, PDE1A, PDE1B, PDE11A, PDE6A, PDE6B, IL18BP, PDE5A, PDE6H, PDE3B, PDE1C, PDE6D, PDE9A, PDE7B, PDE3A, PDE4B, PDE6G, PDE2A, PDE7A, NUDT5, ADPRM, NUDT9, AICDA, TXNRD2, TXNRD3, TXNRD1, PNP